# Biosynthesis of cofactors - Pseudomonas sp. NS1(2017) (part 2 of 2)
KEGG pathway psns01240
Organism: Pseudomonas sp. NS1(2017) (Prokaryotes > Bacteria > other Gammaproteobacteria > Pseudomonas)
The steps and any description are KEGG's general ones. This genome's genes are matched to them by orthology.
Only part of this genome's gene assignments is listed here.

Cobalamin biosynthesis, aerobic, uroporphyrinogen III => precorrin 2 => cobyrinate a,c-diamide (module M00925, partly present):
Step 11: Hydrogenobyrinate a,c diamide => Cob(II)yrinate a,c diamide. Hydrogenobyrinate a,c diamide + Cobalt ion + ATP + H2O <=> Cob(II)yrinate a,c diamide + Orthophosphate + ADP + H+ (R05227, EC 6.6.1.2). Catalysed by cobaltochelatase CobN: CI807_20125.

Cobalamin biosynthesis, anaerobic, uroporphyrinogen III => sirohydrochlorin => cobyrinate a,c-diamide (module M00924, partly present):
Step 1: Uroporphyrinogen III => Precorrin 2. Reaction R03194 (cobA), as in step 1 of module M00925.
Step 2: Precorrin 2 => Sirohydrochlorin. Precorrin 2 + NAD+ <=> Sirohydrochlorin + NADH + H+ (R03947, EC 1.3.1.76). Catalysed by uroporphyrin-III C-methyltransferase / precorrin-2 dehydrogenase / sirohydrochlorin ferrochelatase: cobA.
Step 3: Sirohydrochlorin => Cobalt-sirohydrochlorin. Reaction R05807.
Step 4: Cobalt-sirohydrochlorin => Cobalt-factor III. Cobalt-sirohydrochlorin + S-Adenosyl-L-methionine <=> Cobalt-factor III + S-Adenosyl-L-homocysteine (R05808, EC 2.1.1.151). Catalysed by precorrin-2/cobalt-factor-2 C20-methyltransferase: CI807_09745.
Step 5: Cobalt-factor III => Cobalt-precorrin 4. S-Adenosyl-L-methionine + Cobalt-factor III + Reduced acceptor <=> S-Adenosyl-L-homocysteine + Cobalt-precorrin 4 + Acceptor (R11580, EC 2.1.1.272). Catalysed by cobalt-precorrin 5A hydrolase / cobalt-factor III methyltransferase / precorrin-3B C17-methyltransferase: cobJ.
Step 6: Cobalt-precorrin 4 => Cobalt-precorrin 5A. Cobalt-precorrin 4 + S-Adenosyl-L-methionine <=> Cobalt-precorrin 5A + S-Adenosyl-L-homocysteine (R05810, EC 2.1.1.271). Catalysed by precorrin-4/cobalt-precorrin-4 C11-methyltransferase: cobM.
Step 7: Cobalt-precorrin 5A => Cobalt-precorrin 5B. Cobalt-precorrin 5A + H2O <=> Cobalt-precorrin 5B + Acetaldehyde (R07772, EC 3.7.1.12). Catalysed by cobalt-precorrin 5A hydrolase: CI807_20100; cobalt-precorrin 5A hydrolase / cobalt-factor III methyltransferase / precorrin-3B C17-methyltransferase: cobJ.
Step 8: Cobalt-precorrin 5B => Cobalt-precorrin 6. Reaction R07773.
Step 9: Cobalt-precorrin 6 => Cobalt-dihydro-precorrin 6. Cobalt-precorrin 6 + NADH + H+ <=> Cobalt-dihydro-precorrin 6 + NAD+ (R05812, EC 1.3.1.106). Catalysed by precorrin-6A/cobalt-precorrin-6A reductase: CI807_09725.
Step 10: Cobalt-dihydro-precorrin 6 => Cobalt-precorrin 7. Cobalt-dihydro-precorrin 6 + S-Adenosyl-L-methionine <=> Cobalt-precorrin 7 + S-Adenosyl-L-homocysteine + CO2 (R07774, EC 2.1.1.196). Catalysed by precorrin-6B C5,15-methyltransferase / cobalt-precorrin-6B C5,C15-methyltransferase: CI807_09730.
Step 11: Cobalt-precorrin 7 => Cobalt-precorrin 8. Cobalt-precorrin 7 + S-Adenosyl-L-methionine <=> Cobalt-precorrin 8 + S-Adenosyl-L-homocysteine (R07775, EC 2.1.1.289). Catalysed by precorrin-6B C5,15-methyltransferase / cobalt-precorrin-6B C5,C15-methyltransferase: CI807_09730.
Step 12: Cobalt-precorrin 8 <=> Cobyrinate (R05814, EC 5.4.99.60). Catalysed by precorrin-8X/cobalt-precorrin-8 methylmutase: CI807_09740.
Step 13: Cobyrinate => Cob(II)yrinate a,c diamide. Cobyrinate + 2 L-Glutamine + 2 ATP + 2 H2O <=> Cob(II)yrinate a,c diamide + 2 L-Glutamate + 2 ADP + 2 Orthophosphate (R05815, EC 6.3.5.11). Catalysed by cobyrinic acid a,c-diamide synthase: CI807_28565.

Heme biosynthesis, plants and bacteria, glutamate => heme (module M00121, partly present):
Step 1: L-Glutamate => L-Glutamyl-tRNA(Glu). tRNA(Glu) + L-Glutamate + ATP <=> L-Glutamyl-tRNA(Glu) + Diphosphate + AMP (R05578, EC 6.1.1.17). Catalysed by glutamyl-tRNA synthetase: CI807_27145.
Step 2: L-Glutamyl-tRNA(Glu) => (S)-4-Amino-5-oxopentanoate. L-Glutamyl-tRNA(Glu) + NADPH + H+ <=> (S)-4-Amino-5-oxopentanoate + tRNA(Glu) + NADP+ (R04109, EC 1.2.1.70). Catalysed by glutamyl-tRNA reductase: CI807_10490.
Step 3: (S)-4-Amino-5-oxopentanoate => 5-Aminolevulinate. 5-Aminolevulinate <=> (S)-4-Amino-5-oxopentanoate (R02272, EC 5.4.3.8). Catalysed by glutamate-1-semialdehyde 2,1-aminomutase: hemL (CI807_02425).
Step 4: 5-Aminolevulinate => Porphobilinogen. 2 5-Aminolevulinate <=> Porphobilinogen + 2 H2O (R00036, EC 4.2.1.24). Catalysed by porphobilinogen synthase: CI807_05270, CI807_26565.
Step 5: Porphobilinogen => Hydroxymethylbilane. 4 Porphobilinogen + H2O <=> Hydroxymethylbilane + 4 Ammonia (R00084, EC 2.5.1.61). Catalysed by hydroxymethylbilane synthase: CI807_05375.
Step 6: Hydroxymethylbilane => Uroporphyrinogen III. Reaction R03165.
Step 7: Uroporphyrinogen III => Coproporphyrinogen III. Uroporphyrinogen III <=> Coproporphyrinogen III + 4 CO2 (R03197, EC 4.1.1.37). Catalysed by uroporphyrinogen decarboxylase: CI807_08785.
Step 8: Coproporphyrinogen III => Protoporphyrinogen IX. Coproporphyrinogen III + Oxygen <=> Protoporphyrinogen IX + 2 CO2 + 2 H2O (R03220, EC 1.3.3.3). Catalysed by coproporphyrinogen III oxidase: CI807_06560. Alternatively: Coproporphyrinogen III + 2 S-Adenosyl-L-methionine <=> Protoporphyrinogen IX + 2 CO2 + 2 L-Methionine + 2 5'-Deoxyadenosine (R06895, EC 1.3.98.3). Catalysed by oxygen-independent coproporphyrinogen III oxidase: hemN (CI807_29055).
Step 9: Protoporphyrinogen IX => Protoporphyrin. Reaction R03222 or R09489 or R12605.
Step 10: Protoporphyrin => Heme. Protoporphyrin + Fe2+ <=> Heme + 2 H+ (R00310, EC 4.98.1.1). Catalysed by protoporphyrin/coproporphyrin ferrochelatase: CI807_10585.

Pimeloyl-ACP biosynthesis, BioC-BioH pathway, malonyl-ACP => pimeloyl-ACP (module M00572, partly present):
Step 1: Malonyl-[acyl-carrier protein] => Malonyl-[acp] methyl ester. S-Adenosyl-L-methionine + Malonyl-[acyl-carrier protein] <=> S-Adenosyl-L-homocysteine + Malonyl-[acp] methyl ester (R09543, EC 2.1.1.197). Catalysed by malonyl-CoA O-methyltransferase: bioC (CI807_03690).
Step 2: Malonyl-[acp] methyl ester => 3-Ketoglutaryl-[acp] methyl ester. Malonyl-[acp] methyl ester + Malonyl-[acyl-carrier protein] <=> 3-Ketoglutaryl-[acp] methyl ester + CO2 + Acyl-carrier protein (R10115, EC 2.3.1.179, 2.3.1.41). Catalysed by 3-oxoacyl-[acyl-carrier-protein] synthase I: CI807_08820, CI807_16180; 3-oxoacyl-[acyl-carrier-protein] synthase II: CI807_08805, fabF (CI807_22190), fabF (CI807_29725).
Step 3: 3-Ketoglutaryl-[acp] methyl ester => 3-Hydroxyglutaryl-[acp] methyl ester. 3-Ketoglutaryl-[acp] methyl ester + NADPH + H+ <=> 3-Hydroxyglutaryl-[acp] methyl ester + NADP+ (R10116, EC 1.1.1.100). Catalysed by 3-oxoacyl-[acyl-carrier protein] reductase: CI807_07755, CI807_08810, CI807_09985, CI807_12280, CI807_12285, CI807_16985, CI807_18720, CI807_24050, CI807_25610, CI807_26440, CI807_29440, fabG (CI807_29735).
Step 4: 3-Hydroxyglutaryl-[acp] methyl ester => Enoylglutaryl-[acp] methyl ester. 3-Hydroxyglutaryl-[acp] methyl ester <=> Enoylglutaryl-[acp] methyl ester + H2O (R10117, EC 4.2.1.59). Catalysed by 3-hydroxyacyl-[acyl-carrier-protein] dehydratase: fabZ (CI807_13280).
Step 5: Enoylglutaryl-[acp] methyl ester => Glutaryl-[acp] methyl ester. Reaction R10118.
Step 6: Glutaryl-[acp] methyl ester => 3-Ketopimeloyl-[acp] methyl ester. Glutaryl-[acp] methyl ester + Malonyl-[acyl-carrier protein] <=> 3-Ketopimeloyl-[acp] methyl ester + CO2 + Acyl-carrier protein (R10119, EC 2.3.1.179, 2.3.1.41). Catalysed by 3-oxoacyl-[acyl-carrier-protein] synthase I: CI807_08820, CI807_16180; 3-oxoacyl-[acyl-carrier-protein] synthase II: CI807_08805, fabF.
Step 7: 3-Ketopimeloyl-[acp] methyl ester => 3-Hydroxypimeloyl-[acp] methyl ester. 3-Ketopimeloyl-[acp] methyl ester + NADPH + H+ <=> 3-Hydroxypimeloyl-[acp] methyl ester + NADP+ (R10120, EC 1.1.1.100). Catalysed by 3-oxoacyl-[acyl-carrier protein] reductase: CI807_07755, CI807_08810, CI807_09985, CI807_12280, CI807_12285, CI807_16985, CI807_18720, CI807_24050, CI807_25610, CI807_26440, CI807_29440, fabG.
Step 8: 3-Hydroxypimeloyl-[acp] methyl ester => Enoylpimeloyl-[acp] methyl ester. 3-Hydroxypimeloyl-[acp] methyl ester <=> Enoylpimeloyl-[acp] methyl ester + H2O (R10121, EC 4.2.1.59). Catalysed by 3-hydroxyacyl-[acyl-carrier-protein] dehydratase: fabZ.
Step 9: Enoylpimeloyl-[acp] methyl ester => Pimeloyl-[acyl-carrier protein] methyl ester. Reaction R10122.
Step 10: Pimeloyl-[acyl-carrier protein] methyl ester => Pimeloyl-[acyl-carrier protein]. Pimeloyl-[acyl-carrier protein] methyl ester + H2O <=> Pimeloyl-[acyl-carrier protein] + Methanol (R09725, EC 3.1.1.85). Catalysed by pimeloyl-[acyl-carrier protein] methyl ester esterase: CI807_03695.

NAD biosynthesis, tryptophan => quinolinate => NAD (module M00912, partly present):
Step 1: L-Tryptophan => L-Formylkynurenine. L-Tryptophan + Oxygen <=> L-Formylkynurenine (R00678, EC 1.13.11.11). Catalysed by tryptophan 2,3-dioxygenase: kynA (CI807_00990).
Step 2: L-Formylkynurenine => L-Kynurenine. L-Formylkynurenine + H2O <=> Formate + L-Kynurenine (R01959, EC 3.5.1.9). Catalysed by arylformamidase: kynB (CI807_00995).
Step 3: L-Kynurenine => 3-Hydroxy-L-kynurenine. Reaction R01960.
Step 4: 3-Hydroxy-L-kynurenine => 3-Hydroxyanthranilate. 3-Hydroxy-L-kynurenine + H2O <=> 3-Hydroxyanthranilate + L-Alanine (R02668, EC 3.7.1.3). Catalysed by kynureninase: kynU (CI807_00930).
Step 5: 3-Hydroxyanthranilate => 2-Amino-3-carboxymuconate semialdehyde. 3-Hydroxyanthranilate + Oxygen <=> 2-Amino-3-carboxymuconate semialdehyde (R02665, EC 1.13.11.6). Catalysed by 3-hydroxyanthranilate 3,4-dioxygenase: CI807_01125.
Step 6: 2-Amino-3-carboxymuconate semialdehyde => Quinolinate. Quinolinate + H2O <=> 2-Amino-3-carboxymuconate semialdehyde (R04293). Non-enzymatic.
Step 7: Quinolinate => Nicotinate D-ribonucleotide. Reaction R03348 (CI807_10855), as in step 3 of module M00115.
Step 8: Nicotinate D-ribonucleotide => Deamino-NAD+. Reaction R03005 (CI807_02555), as in step 4 of module M00115.
Step 9: Deamino-NAD+ => NAD+. Reaction R00189 (CI807_09440, CI807_19065), as in step 5 of module M00115.

Thiamine biosynthesis, prokaryotes, AIR (+ DXP/glycine) => TMP/TPP (module M00895, partly present):
Step 1: Sulfur-carrier protein => Adenylyl-[sulfur-carrier protein]. Reaction R07459.
Step 2: Adenylyl-[sulfur-carrier protein] => Thiocarboxy-[sulfur-carrier protein]. [Enzyme]-S-sulfanylcysteine + Adenylyl-[sulfur-carrier protein] + Reduced acceptor <=> AMP + Thiocarboxy-[sulfur-carrier protein] + [Enzyme]-cysteine + Acceptor (R07461, EC 2.8.1.4). Catalysed by tRNA uracil 4-sulfurtransferase: CI807_08425.
Step 3: New starting compound: Glycine => Iminoglycine. Glycine + Oxygen <=> Iminoglycine + Hydrogen peroxide (R07463, EC 1.4.3.19). Catalysed by glycine oxidase: thiO (CI807_10705).
Step 4: 1-Deoxy-D-xylulose 5-phosphate + Iminoglycine + Thiocarboxy-[sulfur-carrier protein] => 2-[(2R,5Z)-2-Carboxy-4-methylthiazol-5(2H)-ylidene]ethyl phosphate. 1-Deoxy-D-xylulose 5-phosphate + Iminoglycine + Thiocarboxy-[sulfur-carrier protein] <=> 2-[(2R,5Z)-2-Carboxy-4-methylthiazol-5(2H)-ylidene]ethyl phosphate + Sulfur-carrier protein + 2 H2O (R10247, EC 2.8.1.10). Catalysed by thiazole synthase: CI807_04545.
Step 5: 2-[(2R,5Z)-2-Carboxy-4-methylthiazol-5(2H)-ylidene]ethyl phosphate => 2-(2-Carboxy-4-methylthiazol-5-yl)ethyl phosphate. Reaction R09977.
Step 6: New starting compound: Aminoimidazole ribotide => 4-Amino-2-methyl-5-(phosphooxymethyl)pyrimidine. Aminoimidazole ribotide + S-Adenosyl-L-methionine <=> 4-Amino-2-methyl-5-(phosphooxymethyl)pyrimidine + 5'-Deoxyadenosine + L-Methionine + Formate + CO (R03472, EC 4.1.99.17). Catalysed by phosphomethylpyrimidine synthase: CI807_09160.
Step 7: 4-Amino-2-methyl-5-(phosphooxymethyl)pyrimidine => 4-Amino-5-hydroxymethyl-2-methylpyrimidine diphosphate. ATP + 4-Amino-2-methyl-5-(phosphooxymethyl)pyrimidine <=> ADP + 4-Amino-5-hydroxymethyl-2-methylpyrimidine diphosphate (R04509, EC 2.7.4.7). Catalysed by hydroxymethylpyrimidine/phosphomethylpyrimidine kinase: CI807_02415.
Step 8: 4-Amino-5-hydroxymethyl-2-methylpyrimidine diphosphate + 2-(2-Carboxy-4-methylthiazol-5-yl)ethyl phosphate => Thiamin monophosphate. 4-Amino-5-hydroxymethyl-2-methylpyrimidine diphosphate + 2-(2-Carboxy-4-methylthiazol-5-yl)ethyl phosphate <=> Thiamin monophosphate + Diphosphate + CO2 (R10712, EC 2.5.1.3). Catalysed by thiamine-phosphate pyrophosphorylase: CI807_02420.
Step 9: Thiamin monophosphate => Thiamin diphosphate. ATP + Thiamin monophosphate <=> ADP + Thiamin diphosphate (R00617, EC 2.7.4.16). Catalysed by thiamine-monophosphate kinase: thiL (CI807_02790).

De novo pyrimidine biosynthesis, glutamine (+ PRPP) => UMP (module M00051, partly present):
Step 1: L-Glutamine => Carbamoyl phosphate. 2 ATP + L-Glutamine + HCO3- + H2O <=> 2 ADP + Orthophosphate + L-Glutamate + Carbamoyl phosphate (R00575, EC 6.3.5.5). Catalysed by carbamoyl-phosphate synthase large subunit: carB (CI807_01900); carbamoyl-phosphate synthase small subunit: CI807_01905.
Step 2: Carbamoyl phosphate => N-Carbamoyl-L-aspartate. Carbamoyl phosphate + L-Aspartate <=> Orthophosphate + N-Carbamoyl-L-aspartate (R01397, EC 2.1.3.2). Catalysed by aspartate carbamoyltransferase catalytic subunit: CI807_04470.
Step 3: N-Carbamoyl-L-aspartate => (S)-Dihydroorotate. (S)-Dihydroorotate + H2O <=> N-Carbamoyl-L-aspartate (R01993, EC 3.5.2.3). Catalysed by dihydroorotase: CI807_04475, CI807_06205, CI807_12725.
Step 4: (S)-Dihydroorotate => Orotate. (S)-Dihydroorotate + Quinone <=> Orotate + Hydroquinone (R01868, EC 1.3.5.2). Catalysed by dihydroorotate dehydrogenase: CI807_29225.
Step 5: Orotate + 5-Phospho-alpha-D-ribose 1-diphosphate => Orotidine 5'-phosphate. Orotidine 5'-phosphate + Diphosphate <=> Orotate + 5-Phospho-alpha-D-ribose 1-diphosphate (R01870, EC 2.4.2.10). Catalysed by orotate phosphoribosyltransferase: CI807_05655.
Step 6: Orotidine 5'-phosphate => UMP. Orotidine 5'-phosphate <=> UMP + CO2 (R00965, EC 4.1.1.23). Catalysed by orotidine-5'-phosphate decarboxylase: pyrF (CI807_16260).

Pantothenate biosynthesis, valine/L-aspartate => pantothenate (module M00119, partly present):
Step 1: L-Valine <=> 3-Methyl-2-oxobutanoic acid. L-Valine + 2-Oxoglutarate <=> 3-Methyl-2-oxobutanoic acid + L-Glutamate (R01214, EC 2.6.1.42). Catalysed by branched-chain amino acid aminotransferase: CI807_26665.
Step 2: 3-Methyl-2-oxobutanoic acid => 2-Dehydropantoate. 5,10-Methylenetetrahydrofolate + 3-Methyl-2-oxobutanoic acid + H2O <=> Tetrahydrofolate + 2-Dehydropantoate (R01226, EC 2.1.2.11). Catalysed by 3-methyl-2-oxobutanoate hydroxymethyltransferase: panB (CI807_01770), panB (CI807_21200).
Step 3: 2-Dehydropantoate => (R)-Pantoate. (R)-Pantoate + NADP+ <=> 2-Dehydropantoate + NADPH + H+ (R02472, EC 1.1.1.169). Catalysed by 2-dehydropantoate 2-reductase: CI807_15590, CI807_30880.
Step 4: New starting compound: L-Aspartate => beta-Alanine. Reaction R00489.
Step 5: (R)-Pantoate + beta-Alanine => Pantothenate. ATP + (R)-Pantoate + beta-Alanine <=> AMP + Diphosphate + Pantothenate (R02473, EC 6.3.2.1). Catalysed by pantoate--beta-alanine ligase: CI807_01775.

C1-unit interconversion, prokaryotes (module M00140, partly present):
Step 1: Tetrahydrofolate => 5,10-Methylenetetrahydrofolate. 5,10-Methylenetetrahydrofolate + Glycine + H2O <=> Tetrahydrofolate + L-Serine (R00945, EC 2.1.2.1). Catalysed by glycine hydroxymethyltransferase: glyA (CI807_02085), glyA (CI807_03915).
Step 2: 5,10-Methylenetetrahydrofolate <=> 5,10-Methenyltetrahydrofolate. 5,10-Methylenetetrahydrofolate + NADP+ <=> 5,10-Methenyltetrahydrofolate + NADPH (R01220, EC 1.5.1.5). Catalysed by methylenetetrahydrofolate dehydrogenase (NADP+) / methenyltetrahydrofolate cyclohydrolase: CI807_26035.
Step 3: 5,10-Methenyltetrahydrofolate <=> 10-Formyltetrahydrofolate. 5,10-Methenyltetrahydrofolate + H2O <=> 10-Formyltetrahydrofolate + H+ (R01655, EC 3.5.4.9). Catalysed by methylenetetrahydrofolate dehydrogenase (NADP+) / methenyltetrahydrofolate cyclohydrolase: CI807_26035.
Step 4: 10-Formyltetrahydrofolate => Tetrahydrofolate. Reaction R00943.

Further reactions:
1,4-Dihydroxy-2-naphthoyl-CoA => 1,4-Dihydroxy-2-naphthoate. 1,4-Dihydroxy-2-naphthoyl-CoA + H2O <=> 1,4-Dihydroxy-2-naphthoate + CoA (R07262, EC 3.1.2.28). Catalysed by 1,4-dihydroxy-2-naphthoyl-CoA hydrolase: CI807_16225.
Demethylmenaquinol => Menaquinol. Demethylmenaquinol + S-Adenosyl-L-methionine <=> Menaquinol + S-Adenosyl-L-homocysteine (R09736, EC 2.1.1.163). Catalysed by demethylmenaquinone methyltransferase / 2-methoxy-6-polyprenyl-1,4-benzoquinol methylase: CI807_08640.
Coproporphyrin III => Fe-coproporphyrin III. Fe-coproporphyrin III + 2 H+ <=> Coproporphyrin III + Fe2+ (R11329, EC 4.99.1.9). Catalysed by protoporphyrin/coproporphyrin ferrochelatase: CI807_10585.
Sirohydrochlorin => Siroheme. Siroheme + 2 H+ <=> Fe2+ + Sirohydrochlorin (R02864, EC 4.99.1.4). Catalysed by uroporphyrin-III C-methyltransferase / precorrin-2 dehydrogenase / sirohydrochlorin ferrochelatase: cobA.
D-Glucose 1-phosphate => UDP-glucose. UTP + D-Glucose 1-phosphate <=> Diphosphate + UDP-glucose (R00289, EC 2.7.7.9). Catalysed by UTP--glucose-1-phosphate uridylyltransferase: galU (CI807_22840).
UDP-glucose => UDP-glucuronate. UDP-glucose + H2O + 2 NAD+ <=> UDP-glucuronate + 2 NADH + 2 H+ (R00286, EC 1.1.1.22). Catalysed by UDPglucose 6-dehydrogenase: CI807_22515.
8-Amino-7-(carboxyamino)nonanoate => Dethiobiotin. 8-Amino-7-(carboxyamino)nonanoate + ATP <=> Dethiobiotin + ADP + Orthophosphate (R12934, EC 6.3.3.3). Catalysed by dethiobiotin synthetase: bioD.
Chorismate => 4-Amino-4-deoxychorismate. Chorismate + L-Glutamine <=> 4-Amino-4-deoxychorismate + L-Glutamate (R01716, EC 2.6.1.85). Catalysed by para-aminobenzoate synthetase component I: pabB (CI807_29400).
4-Amino-4-deoxychorismate => 4-Aminobenzoate. 4-Amino-4-deoxychorismate <=> 4-Aminobenzoate + Pyruvate (R05553, EC 4.1.3.38). Catalysed by 4-amino-4-deoxychorismate lyase: CI807_29720.
Phylloquinone => Phylloquinol. Phylloquinone + NADH + H+ <=> Phylloquinol + NAD+ (R03816, EC 1.6.5.2). Catalysed by NAD(P)H dehydrogenase (quinone): CI807_02720, CI807_17570, CI807_20635; NAD(P)H dehydrogenase (quinone): wrbA (CI807_18330).
Heme => Heme O. Heme + H2O + trans,trans-Farnesyl diphosphate <=> Heme O + Diphosphate (R07411, EC 2.5.1.141). Catalysed by heme o synthase: CI807_00600, CI807_06785.
Heme O => Heme A. Heme O + H2O + 2 Acceptor <=> Heme A + 2 Reduced acceptor (R07412, EC 1.17.99.9). Catalysed by heme a synthase: CI807_06780.
GTP => 7,8-Dihydroneopterin 3'-triphosphate. GTP + H2O <=> 7,8-Dihydroneopterin 3'-triphosphate + Formate (R00424, EC 3.5.4.16). Catalysed by GTP cyclohydrolase IA: folE; GTP cyclohydrolase IB: CI807_06175.
7,8-Dihydroneopterin 3'-triphosphate => 6-Pyruvoyltetrahydropterin. 7,8-Dihydroneopterin 3'-triphosphate <=> 6-Pyruvoyltetrahydropterin + Triphosphate (R04286, EC 4.2.3.12). Catalysed by 6-pyruvoyltetrahydropterin/6-carboxytetrahydropterin synthase: queD (CI807_17115).
4-Methyl-5-(2-phosphooxyethyl)thiazole + 4-Amino-5-hydroxymethyl-2-methylpyrimidine diphosphate => Thiamin monophosphate. 4-Amino-5-hydroxymethyl-2-methylpyrimidine diphosphate + 4-Methyl-5-(2-phosphooxyethyl)thiazole <=> Diphosphate + Thiamin monophosphate (R03223, EC 2.5.1.3). Catalysed by thiamine-phosphate pyrophosphorylase: CI807_02420.
Menaquinone => Menaquinol. Menaquinone + H+ + NADH <=> Menaquinol + NAD+ (R02964, EC 1.6.5.2). Catalysed by NAD(P)H dehydrogenase (quinone): CI807_02720, CI807_17570, CI807_20635; NAD(P)H dehydrogenase (quinone): wrbA.
NAD+ => NADP+. ATP + NAD+ <=> ADP + NADP+ (R00104, EC 2.7.1.23). Catalysed by NAD+ kinase: CI807_20145.
Dihydrofolate <=> Folate. Dihydrofolate + NAD+ <=> Folate + NADH + H+ (R02235, EC 1.5.1.3). Catalysed by dihydrofolate reductase: CI807_04700.
Folate => Tetrahydrofolate. Tetrahydrofolate + 2 NAD+ <=> Folate + 2 NADH + 2 H+ (R00937, EC 1.5.1.3). Catalysed by dihydrofolate reductase: CI807_04700.
Tetrahydrofolate <=> THF-L-glutamate. ATP + Tetrahydrofolate + L-Glutamate <=> ADP + Orthophosphate + THF-L-glutamate (R00942, EC 6.3.2.17). Catalysed by dihydrofolate synthase / folylpolyglutamate synthase: CI807_27035.
Folate => Tetrahydrofolate. Tetrahydrofolate + 2 NADP+ <=> Folate + 2 NADPH + 2 H+ (R00940, EC 1.5.1.3). Catalysed by dihydrofolate reductase: CI807_04700.
Dihydrofolate <=> Folate. Dihydrofolate + NADP+ <=> Folate + NADPH + H+ (R02236, EC 1.5.1.3). Catalysed by dihydrofolate reductase: CI807_04700.
4-Amino-5-hydroxymethyl-2-methylpyrimidine => 4-Amino-2-methyl-5-(phosphooxymethyl)pyrimidine. ATP + 4-Amino-5-hydroxymethyl-2-methylpyrimidine <=> ADP + 4-Amino-2-methyl-5-(phosphooxymethyl)pyrimidine (R03471, EC 2.7.1.49). Catalysed by hydroxymethylpyrimidine/phosphomethylpyrimidine kinase: CI807_02415.
Enzyme N6-(dihydrolipoyl)lysine <=> Enzyme N6-(lipoyl)lysine. Enzyme N6-(dihydrolipoyl)lysine + NAD+ <=> Enzyme N6-(lipoyl)lysine + NADH + H+ (R07618, EC 1.8.1.4). Catalysed by dihydrolipoyl dehydrogenase: lpdA (CI807_16110), lpdA (CI807_26660).
Pyridoxal <=> Pyridoxal phosphate. ATP + Pyridoxal <=> ADP + Pyridoxal phosphate (R00174, EC 2.7.1.35). Catalysed by pyridoxine kinase: CI807_06135.
L-Methionine => S-Adenosyl-L-methionine. Orthophosphate + Diphosphate + S-Adenosyl-L-methionine <=> ATP + L-Methionine + H2O (R00177, EC 2.5.1.6). Catalysed by S-adenosylmethionine synthetase: CI807_04195.
Nicotinamide => Nicotinate. Nicotinamide + H2O <=> Nicotinate + Ammonia (R01268, EC 3.5.1.19). Catalysed by nicotinamidase/pyrazinamidase: CI807_19055.
Nicotinate => Nicotinate D-ribonucleotide. Nicotinate D-ribonucleotide + Diphosphate + ADP + Orthophosphate <=> Nicotinate + 5-Phospho-alpha-D-ribose 1-diphosphate + ATP + H2O + H+ (R01724, EC 6.3.4.21). Catalysed by nicotinate phosphoribosyltransferase: pncB (CI807_09445), pncB (CI807_19060).
Cob(I)alamin => Cobamide coenzyme. ATP + Cob(I)alamin <=> Triphosphate + Cobamide coenzyme (R01492, EC 2.5.1.17). Catalysed by cob(I)alamin adenosyltransferase: CI807_30890; cob(I)alamin adenosyltransferase: cobO.
Pyridoxine <=> Pyridoxine phosphate. ATP + Pyridoxine <=> ADP + Pyridoxine phosphate (R01909, EC 2.7.1.35). Catalysed by pyridoxine kinase: CI807_06135.
3-(4-Hydroxyphenyl)pyruvate => Homogentisate. 3-(4-Hydroxyphenyl)pyruvate + Oxygen <=> Homogentisate + CO2 (R02521, EC 1.13.11.27). Catalysed by 4-hydroxyphenylpyruvate dioxygenase: hppD (CI807_22780).
L-Cysteine => [Enzyme]-S-sulfanylcysteine. [Enzyme]-cysteine + L-Cysteine <=> [Enzyme]-S-sulfanylcysteine + L-Alanine (R07460, EC 2.8.1.7). Catalysed by cysteine desulfurase: CI807_00390, CI807_16750.
Reduced FMN => Dimethylbenzimidazole. Reduced FMN + Oxygen <=> Dimethylbenzimidazole + D-Erythrose 4-phosphate + H2O (R09083, EC 1.13.11.79). Catalysed by 5,6-dimethylbenzimidazole synthase: bluB (CI807_28560).
7,8-Dihydrobiopterin => Tetrahydrobiopterin. Tetrahydrobiopterin + NADP+ <=> 7,8-Dihydrobiopterin + NADPH + H+ (R11765, EC 1.5.1.3). Catalysed by dihydrofolate reductase: CI807_04700.
THF-polyglutamate <=> THF-polyglutamate. ATP + THF-polyglutamate(n) + L-Glutamate <=> ADP + Orthophosphate + THF-polyglutamate(n+1) (R04241, EC 6.3.2.17). Catalysed by dihydrofolate synthase / folylpolyglutamate synthase: CI807_27035.

Modules complete in this genome:
Riboflavin biosynthesis, plants and bacteria, GTP => riboflavin/FMN/FAD (M00125)
Tetrahydrofolate biosynthesis, GTP => THF (M00126)
Adenine ribonucleotide biosynthesis, IMP => ADP,ATP (M00049)
Pyrimidine ribonucleotide biosynthesis, UMP => UDP/UTP,CDP/CTP (M00052)
NAD biosynthesis, aspartate => quinolinate => NAD (M00115)
Ubiquinone biosynthesis, prokaryotes, chorismate (+ polyprenyl-PP) => ubiquinol (M00117)
Glutathione biosynthesis, glutamate => glutathione (M00118)
Coenzyme A biosynthesis, pantothenate => CoA (M00120)
Cobalamin biosynthesis, cobyrinate a,c-diamide => cobalamin (M00122)
Biotin biosynthesis, pimeloyl-ACP/CoA => biotin (M00123)
Pyridoxal phosphate biosynthesis, erythrose-4P => pyridoxal-P (M00124)
Lipoic acid biosynthesis, plants and bacteria, octanoyl-ACP => dihydrolipoyl-E2/H (M00881)
Molybdenum cofactor biosynthesis, GTP => molybdenum cofactor (M00880)
